Path2Models BMID000000140305: Porphyrin and chlorophyll metabolism
Organism: Prochlorococcus marinus (strain MIT 9312)
61 reactions and 45 genes.
The model assigns no subsystems; reactions are grouped by the KEGG pathway of their KEGG reaction, so a group may be only a fragment of its pathway. Arrows are two-way because the pipeline did not curate directions.

1. 15,16-dihydrobiliverdin:ferredoxin oxidoreductase, EC 1.3.7.2
   reduced ferredoxin + biliverdin(2-) <=> oxidized ferredoxin + 15,16-dihydrobiliverdin  (intracellular)
   Genes: PMT9312_1685

2. (3Z)-phycoerythrobilin:ferredoxin oxidoreductase, EC 1.3.7.3
   reduced ferredoxin + 15,16-dihydrobiliverdin <=> oxidized ferredoxin + (3Z)-Phycoerythrobilin  (intracellular)
   Genes: PMT9312_1684

3. (3Z)-phycocyanobilin:ferredoxin oxidoreductase, EC 1.3.7.5
   reduced ferredoxin + biliverdin(2-) <=> oxidized ferredoxin + (3Z)-Phycocyanobilin  (intracellular)
   Genes: PMT9312_0755

4. ATP-dependent ferredoxin:protochlorophyllide-a 7,8-oxidoreductase, EC 1.3.7.7
   reduced ferredoxin + 2 ATP + chlorophyllide a <=> oxidized ferredoxin + 2 ADP + 2 phosphate + monovinyl protochlorophyllide a  (intracellular)
   Genes: PMT9312_0543 or PMT9312_0544 or PMT9312_0545 or PMT9312_0542 or PMT9312_0634

5. Chlorophyllide-a:NADP+ 7,8-oxidoreductase, EC 1.3.1.33
   H(+) + NADPH + monovinyl protochlorophyllide a <=> NADP(+) + chlorophyllide a  (intracellular)
   Genes: PMT9312_0542 or PMT9312_0634 or PMT9312_0543 or PMT9312_0544 or PMT9312_0545

6. chlorophyllide-a:phytyl-diphosphate phytyltransferase, EC 2.5.1.62, 3.1.1.14
   H(+) + diphosphate(3-) + chlorophyll a <=> H(+) + chlorophyllide a + Phytyl diphosphate  (intracellular)
   Genes: PMT9312_0427

7. chlorophyll chlorophyllidohydrolase, EC 3.1.1.14
   H2O + chlorophyll a <=> H(+) + phytol + chlorophyllide a  (intracellular)
   Genes: PMT9312_0427

8. chlorophyll chlorophyllidohydrolase, EC 3.1.1.14
   H(+) + phytol + chlorophyllide b <=> chlorophyll b + H2O  (intracellular)
   Genes: PMT9312_0427

9. chlorophyllide-b:phytyl-diphosphate phytyltransferase, EC 2.5.1.-, 2.5.1.62
   H(+) + chlorophyll b + diphosphate(3-) <=> H(+) + Phytyl diphosphate + chlorophyllide b  (intracellular)
   Genes: PMT9312_0427

10. magnesium-protoporphyrin-IX 13-monomethyl ester,NADPH:oxygen oxidoreductase (hydroxylating), EC 1.14.13.81
   2 H2O + NADP(+) + divinyl protochlorophyllide a <=> H(+) + dioxygen + NADPH + 131-oxo-magnesium-protoporphyrin IX 13-monomethyl ester  (intracellular)
   Genes: PMT9312_0956

11. magnesium-protoporphyrin-IX 13-monomethyl ester,NADPH:oxygen oxidoreductase (hydroxylating), EC 1.14.13.81
   2 H2O + NADP(+) + 131-oxo-magnesium-protoporphyrin IX 13-monomethyl ester <=> H(+) + dioxygen + NADPH + 131-hydroxy-magnesium-protoporphyrin IX 13-monomethyl ester  (intracellular)
   Genes: PMT9312_0956

12. magnesium-protoporphyrin-IX 13-monomethyl ester,NADPH:oxygen oxidoreductase (hydroxylating), EC 1.14.13.81
   H2O + NADP(+) + 131-hydroxy-magnesium-protoporphyrin IX 13-monomethyl ester <=> H(+) + dioxygen + NADPH + magnesium-protoporphyrin IX 13-monomethyl ester  (intracellular)
   Genes: PMT9312_0956

13. S-adenosyl-L-methionine:magnesium-protoporphyrin-IX O-methyltransferase, EC 2.1.1.11
   S-adenosyl-L-homocysteine + magnesium-protoporphyrin IX 13-monomethyl ester <=> S-adenosyl-L-methionine + Mg-protoporphyrin  (intracellular)
   Genes: PMT9312_0170

14. coproporphyrinogen-III:S-adenosyl-L-methionine oxidoreductase(decarboxylating), EC 1.3.99.22
   2 CO(2) + 2 5'-deoxyadenosine + protoporphyrinogen(2-) + 2 L-methionine zwitterion <=> 2 S-adenosyl-L-methionine + coproporphyrinogen III(4-)  (intracellular)
   Genes: PMT9312_1408 or PMT9312_1674

15. S-adenosyl-L-methionine:uroporphyrin-III C-methyltransferase, EC 2.1.1.107
   H(+) + 2 S-adenosyl-L-homocysteine + dihydrosirohydrochlorin <=> 2 S-adenosyl-L-methionine + uroporphyrinogen III(8-)  (intracellular)
   Genes: PMT9312_1787

16. S-adenosyl-L-methionine:cobalt-factor-II C20-methyltransferase, EC 2.1.1.151
   H(+) + S-adenosyl-L-homocysteine + cobalt-factor III <=> S-adenosyl-L-methionine + cobalt-sirohydrochlorin  (intracellular)
   Genes: PMT9312_0385

17. R05809, EC 2.1.1.131
   S-adenosyl-L-homocysteine + cobalt-precorrin 4 <=> S-adenosyl-L-methionine + cobalt-precorrin 3  (intracellular)
   Genes: PMT9312_1617

18. cobalt-precorrin-4 methyltransferase, EC 2.1.1.133
   H(+) + S-adenosyl-L-homocysteine + cobalt-precorrin 5 <=> S-adenosyl-L-methionine + cobalt-precorrin 4  (intracellular)
   Genes: PMT9312_0459

19. S-adenosyl-L-methionine:precorrin-4 C20-methyltransferase, EC 2.1.1.130
   H(+) + precorrin-3A(7-) + S-adenosyl-L-homocysteine <=> S-adenosyl-L-methionine + dihydrosirohydrochlorin  (intracellular)
   Genes: PMT9312_0385

20. S-adenosyl-L-methionine:precorrin-3B C17-methyltransferase, EC 2.1.1.131
   2 H(+) + precorrin-4(8-) + S-adenosyl-L-homocysteine <=> precorrin-3B(7-) + S-adenosyl-L-methionine  (intracellular)
   Genes: PMT9312_1617

21. S-adenosyl-L-methionine:precorrin-4 C11 methyltransferase, EC 2.1.1.133
   H(+) + precorrin-5(8-) + S-adenosyl-L-homocysteine <=> precorrin-4(8-) + S-adenosyl-L-methionine  (intracellular)
   Genes: PMT9312_0459

22. S-Adenosyl-L-methionine:1-precorrin-6Y C5,15-methyltransferase (C-12-decarboxylating), EC 2.1.1.132
   2 H(+) + CO(2) + precorrin-8X(7-) + 2 S-adenosyl-L-homocysteine <=> 2 S-adenosyl-L-methionine + precorrin-6B  (intracellular)
   Genes: PMT9312_1362

23. S-adenosyl-L-methionine:cobalt-precorrin-5B (C1)-methyltransferase, EC 2.1.1.195
   2 H(+) + S-adenosyl-L-homocysteine + cobalt-precorrin-6A <=> S-adenosyl-L-methionine + Cobalt-precorrin 5B  (intracellular)
   Genes: PMT9312_0036

24. cobalt-precorrin 5A acylhydrolase, EC 3.7.1.12
   H(+) + acetaldehyde + Cobalt-precorrin 5B <=> 2 H(+) + H2O + cobalt-precorrin 5  (intracellular)
   Genes: PMT9312_1617

25. precorrin-6Y:NADP+ oxidoreductase, EC 1.3.1.54
   H(+) + H(+) + precorrin-6A + NADPH <=> NADP(+) + precorrin-6B  (intracellular)
   Genes: PMT9312_0504

26. chlorophyllide-a:NADP+ 7,8-oxidoreductase, EC 1.3.1.33
   H(+) + NADPH + divinyl protochlorophyllide a <=> Divinyl chlorophyllide a + NADP(+)  (intracellular)
   Genes: PMT9312_0542 or PMT9312_0634

27. L-glutamate-semialdehyde: NADP+ oxidoreductase(L-glutamyl-tRNA(Glu)-forming), EC 1.2.1.70
   H(+) + NADPH + L-glutamyl-tRNA(Glu) <=> (S)-4-amino-5-oxopentanoic acid zwitterion + NADP(+) + tRNA(Glu)  (intracellular)
   Genes: PMT9312_0776

28. (S)-4-Amino-5-oxopentanoate 4,5-aminomutase, EC 5.4.3.8
   5-aminolevulinate <=> (S)-4-amino-5-oxopentanoic acid zwitterion  (intracellular)
   Genes: PMT9312_0484

29. R05812, EC 1.3.1.54
   H(+) + cobalt-precorrin-6A + NADPH <=> NADP(+) + cobalt-dihydro-precorrin 6  (intracellular)
   Genes: PMT9312_0504

30. R09058
   3 H(+) + H(+) + Geranylgeranyl diphosphate + 3 NADPH + Bacteriochlorophyllide a <=> diphosphate(3-) + bacteriochlorophyll a + 3 NADP(+)  (intracellular)
   Genes: PMT9312_0427 or PMT9312_0768

31. R09057
   3 H(+) + Bacteriochlorophyllide b + Geranylgeranyl diphosphate + 3 NADPH <=> diphosphate(3-) + 3 NADP(+) + Bacterio-chlorophyll b  (intracellular)
   Genes: PMT9312_0427 or PMT9312_0768

32. protoheme IX farnesyltransferase, EC 2.5.1.-
   H2O + heme b + Farnesyl diphosphate <=> diphosphate(3-) + ferroheme o  (intracellular)
   Genes: PMT9312_0447

33. R07412
   ferroheme o <=> heme a  (intracellular)
   Genes: PMT9312_0446

34. L-glutamate:tRNA(Glu) ligase (AMP-forming), EC 6.1.1.17, 6.1.1.24
   ATP + L-glutamate + tRNA(Glu) <=> diphosphate(3-) + AMP + L-glutamyl-tRNA(Glu)  (intracellular)
   Genes: PMT9312_0473

35. R05222, EC 2.7.7.62
   H(+) + GTP + adenosylcobinamide phosphate(1-) <=> diphosphate(3-) + adenosylcobinamide-GDP  (intracellular)
   Genes: PMT9312_0938

36. R05223, EC 2.7.8.26
   H(+) + GMP(3-) + adenosylcobalamin <=> adenosylcobinamide-GDP + alpha-ribazole  (intracellular)
   Genes: PMT9312_0272

37. Uroporphyrinogen-III carboxy-lyase, EC 4.1.1.37
   4 H(+) + uroporphyrinogen III(8-) <=> 4 CO(2) + coproporphyrinogen III(4-)  (intracellular)
   Genes: PMT9312_0583

38. Coproporphyrinogen:oxygen oxidoreductase(decarboxylating), EC 1.3.3.3
   2 H(+) + dioxygen + coproporphyrinogen III(4-) <=> 2 CO(2) + 2 H2O + protoporphyrinogen(2-)  (intracellular)
   Genes: PMT9312_1674 or PMT9312_1408

39. Uroporphyrinogen I carboxy-lyase, EC 4.1.1.37
   4 H(+) + uroporphyrinogen I <=> 4 CO(2) + coproporphyrinogen I  (intracellular)
   Genes: PMT9312_0583

40. Hydroxymethylbilane hydro-lyase(cyclizing), EC 4.2.1.75
   H2O + uroporphyrinogen III(8-) <=> preuroporphyrinogen(8-)  (intracellular)
   Genes: PMT9312_0116

41. porphobilinogen:(4-[2-carboxyethyl]-3-[carboxymethyl]pyrrol-2-yl)methyltransferase (hydrolysing), EC 2.5.1.61, 4.2.1.24, 4.3.1.8
   H2O + 4 porphobilinogen(1-) <=> 4 NH4(+) + preuroporphyrinogen(8-)  (intracellular)
   Genes: PMT9312_0496

42. Magnesium-protoporphyrin IX chelatase, EC 6.6.1.1
   H2O + ATP + Mg(2+) + Protoporphyrin <=> 3 H(+) + ADP + phosphate + Mg-protoporphyrin  (intracellular)
   Genes: PMT9312_0290 or PMT9312_0969 or PMT9312_1066

43. R06268
   H2O + an oxidized electron acceptor + magnesium-protoporphyrin IX 13-monomethyl ester <=> AH2 + 131-hydroxy-magnesium-protoporphyrin IX 13-monomethyl ester  (intracellular)
   Genes: PMT9312_0956

44. R06269
   AH2 + 131-oxo-magnesium-protoporphyrin IX 13-monomethyl ester <=> an oxidized electron acceptor + 131-hydroxy-magnesium-protoporphyrin IX 13-monomethyl ester  (intracellular)
   Genes: PMT9312_0956

45. R06270
   AH2 + divinyl protochlorophyllide a <=> an oxidized electron acceptor + 131-oxo-magnesium-protoporphyrin IX 13-monomethyl ester  (intracellular)
   Genes: PMT9312_0956

46. Hemoglobin:oxygen oxidoreductase (alpha-methylene-oxydizing, hydroxylating), EC 1.14.99.3
   Fe(3+) + 3 H2O + carbon monoxide(1+) + biliverdin(2-) + FAD + globin <=> FADH2 + 3 dioxygen + hemoglobin  (intracellular)
   Genes: PMT9312_1686

47. protoheme ferro-lyase (protoporphyrin-forming), EC 4.99.1.1
   2 H(+) + heme b <=> Fe(2+) + Protoporphyrin  (intracellular)
   Genes: PMT9312_0525

48. 5-aminolevulinate hydro-lyase (adding 5-aminolevulinate and cyclizing; porphobilinogen-forming), EC 4.2.1.24
   H(+) + 2 H2O + porphobilinogen(1-) <=> 2 5-aminolevulinate  (intracellular)
   Genes: PMT9312_0217

49. Precorrin 8X 11,12-methylmutase, EC 5.4.1.2
   H(+) + precorrin-8X(7-) <=> hydrogenobyrinate  (intracellular)
   Genes: PMT9312_1738

50. R05224, EC 6.3.5.9
   2 H2O + 2 ATP + 2 L-glutamine zwitterion + hydrogenobyrinate <=> 2 H(+) + 2 ADP + 2 L-glutamate + 2 phosphate + hydrogenobyrinate a,c-diamide  (intracellular)
   Genes: PMT9312_1083

51. cobyrinate:L-glutamine amido-ligase (ADP-forming), EC 6.3.5.11
   2 H(+) + 2 ADP + 2 L-glutamate + 2 phosphate + cob(II)yrinic acid a,c diamide(4-) <=> cob(II)yrinate(6-) + 2 H2O + 2 ATP + 2 L-glutamine zwitterion  (intracellular)
   Genes: PMT9312_1083

52. R05814, EC 5.4.1.2
   cob(II)yrinate(6-) <=> cobalt-precorrin-8X  (intracellular)
   Genes: PMT9312_1738

53. R05225, EC 6.3.5.10
   4 H(+) + 4 ADP + adenosylcobyrate + 4 L-glutamate + 4 phosphate <=> adenosylcob(III)yrinate a,c-diamide + 4 H2O + 4 ATP + 4 L-glutamine zwitterion  (intracellular)
   Genes: PMT9312_1259

54. ATP:cob(I)yrinic acid-a,c-diamide Cobeta-adenosyltransferase, EC 2.5.1.17
   H(+) + ATP + Cob(I)yrinate a,c diamide <=> adenosylcob(III)yrinate a,c-diamide + triphosphate(4-)  (intracellular)
   Genes: PMT9312_0247 or PMT9312_0523 or PMT9312_1662

55. ATP:cobinamide Cobeta-adenosyltransferase, EC 2.5.1.17
   H(+) + cob(I)inamide + ATP <=> triphosphate(4-) + adenosylcobinamide  (intracellular)
   Genes: PMT9312_0247 or PMT9312_0523 or PMT9312_1662

56. R05221, EC 2.7.1.156
   H(+) + ADP + adenosylcobinamide phosphate(1-) <=> ATP + adenosylcobinamide  (intracellular)
   Genes: PMT9312_0938

57. R06558, EC 2.7.1.156
   H(+) + GTP + adenosylcobinamide <=> H(+) + GDP(2-) + adenosylcobinamide phosphate(1-)  (intracellular)
   Genes: PMT9312_0938

58. adenosylcobyric acid:(R)-1-aminopropan-2-yl phosphate ligase, EC 6.3.1.10
   H(+) + ADP + adenosylcobinamide phosphate(1-) + phosphate <=> (R)-1-ammoniopropan-2-yl phosphate(1-) + ATP + adenosylcobyrate  (intracellular)
   Genes: PMT9312_1413

59. adenosylcobyric acid:(R)-1-aminopropan-2-ol ligase (ADP-forming), EC 6.3.1.10
   H(+) + adenosylcobinamide + ADP + phosphate <=> (2R)-2-hydroxypropylammonium + ATP + adenosylcobyrate  (intracellular)
   Genes: PMT9312_1413

60. adenosylcobinamide amidohydrolase, EC 3.5.1.90
   H2O + adenosylcobinamide <=> (2R)-2-hydroxypropylammonium + adenosylcobyrate  (intracellular)
   Genes: PMT9312_1413

61. hydrogenobyrinic-acid-a,c-diamide:cobalt cobalt-ligase (ADP-forming), EC 6.6.1.2
   H2O + ATP + Co(2+) + hydrogenobyrinate a,c-diamide <=> 3 H(+) + ADP + phosphate + cob(II)yrinic acid a,c diamide(4-)  (intracellular)
   Genes: PMT9312_0921

Genes: PMT9312_1408, PMT9312_1674, PMT9312_0956, PMT9312_1684, PMT9312_1685, PMT9312_0427, PMT9312_0755, PMT9312_0543, PMT9312_0544, PMT9312_0545, PMT9312_0542, PMT9312_0634, PMT9312_0447, PMT9312_0525, PMT9312_0170, PMT9312_0290, PMT9312_0969, PMT9312_1066, PMT9312_0583, PMT9312_0116, PMT9312_1787, PMT9312_0496, PMT9312_0217, PMT9312_0484, PMT9312_0776, PMT9312_0473, PMT9312_0385, PMT9312_1617, PMT9312_0459, PMT9312_0504, PMT9312_1738, PMT9312_1083, PMT9312_0921, PMT9312_0247, PMT9312_0523, PMT9312_1662, PMT9312_1259, PMT9312_0938, PMT9312_0272, PMT9312_0446, PMT9312_1413, PMT9312_1362, PMT9312_0036, PMT9312_1686, PMT9312_0768